AGORA2 Capnocytophaga sp oral taxon 338 str F0234: Pyruvate metabolism
Organism: Capnocytophaga sp oral taxon 338 str F0234
12 reactions and 11 genes.

reaction | equation | compartment | EC | gene rule | PMID
ACCOACL: Acetyl-CoA:carbon-dioxide ligase (ADP-forming) | Acetyl-CoA + Carboxybiotin-carboxyl-carrier protein => Holocarboxylase (biotin covalent bound to Lys residue of apoC) + Malonyl-CoA | cytosol | 6.4.1.2 | HMPREF9071_RS07855 and HMPREF9071_RS11215 | -
AKGS: 2-Oxogluterate synthase | Carbon dioxide + Nicotinamide adenine dinucleotide - reduced + Succinyl-CoA => 2-Oxoglutarate + Coenzyme A + Nicotinamide adenine dinucleotide | cytosol | 1.2.4.2, 1.8.1.4, 2.3.1.61 | HMPREF9071_RS08670 or HMPREF9071_RS03170 or HMPREF9071_RS06095 | -
D_LACD: D-Lactate dehydrogenase irreversible | 2 Ferricytochrome c + D-lactate => 2 Ferrocytochrome C + 2 proton + Pyruvate | cytosol | 1.1.2.4, 1.1.2.5 | HMPREF9071_RS10980 | -
LDH_D: D-Lactate Dehydrogenase | D-lactate + Nicotinamide adenine dinucleotide <=> proton + Nicotinamide adenine dinucleotide - reduced + Pyruvate | cytosol | 1.1.1.28 | HMPREF9071_RS10980 | -
POX: pyruvate oxidase | Water + Pyruvate + Ubiquinone-8 => Acetate + Carbon dioxide + Ubiquinol-8 | cytosol | 1.2.2.2 | HMPREF9071_RS07210 | -
ACKr: acetate kinase | Acetate + ATP <=> Acetyl phosphate + ADP | cytosol | 2.7.2.1 | HMPREF9071_RS08965 | -
PTAr: phosphotransacetylase | Acetyl-CoA + hydrogenphosphate <=> Acetyl phosphate + Coenzyme A | cytosol | 2.3.1.8 | HMPREF9071_RS00690 | -
LDH_D2: D-lactate dehydrogenase | D-lactate + Ubiquinone-8 => Pyruvate + Ubiquinol-8 | cytosol | 1.1.2.4 | HMPREF9071_RS10980 | -
L_LACD: L-Lactate dehydrogenase, irreversible | 2 Ferricytochrome c + L-lactate => 2 Ferrocytochrome C + 2 proton + Pyruvate | cytosol | - | HMPREF9071_RS08740 | -
L_LACD2: L-Lactate dehydrogenase (ubiquinone) | L-lactate + Ubiquinone-8 => Pyruvate + Ubiquinol-8 | cytosol | 1.1.2.3 | HMPREF9071_RS08740 | -
L_LACD3: L-Lactate dehydrogenase (menaquinone) | L-lactate + Menaquinone 8 => Menaquinol 8 + Pyruvate | cytosol | 1.1.2.3 | HMPREF9071_RS08740 | -
ME2: Malic Enzyme (NADP) | L-malate + Nicotinamide adenine dinucleotide phosphate => Carbon dioxide + Nicotinamide adenine dinucleotide phosphate - reduced + Pyruvate | cytosol | 1.1.1.40 | HMPREF9071_RS01290 | -